Transport [c, vm] in Saccharomyces cerevisiae S288C
Subsystem of The Consensus Genome-Scale Metabolic Model of Yeast (hongzhonglu/digital_cell_course), a genome-scale metabolic model of Saccharomyces cerevisiae S288C. It holds 14 reactions and 1 gene.

- H2O [cytoplasm] <-> H2O [vacuolar membrane]. H2O transport, cytoplasm-vacuolar membrane, no gene assigned. MetaNetX MNXR98641.
- phosphate [cytoplasm] <-> phosphate [vacuolar membrane]. phosphate transport, cytoplasm-vacuolar membrane, encoded by PHO91 [YNR013C]. MetaNetX MNXR102871.
- H+ [cytoplasm] <-> H+ [vacuolar membrane]. H+ transport, cytoplasm-vacuolar membrane, no gene assigned. MetaNetX MNXR100765.
- ATP [cytoplasm] <-> ATP [vacuolar membrane]. ATP transport, cytoplasm-vacuolar membrane, no gene assigned. MetaNetX MNXR96140.
- ADP [cytoplasm] <-> ADP [vacuolar membrane]. ADP transport, cytoplasm-vacuolar membrane, no gene assigned. MetaNetX MNXR95484.
- CO2 [cytoplasm] <-> CO2 [vacuolar membrane]. carbon dioxide transport, cytoplasm-vacuolar membrane, no gene assigned. MetaNetX MNXR96810.
- 1-phosphatidyl-1D-myo-inositol 3,5-bisphosphate (1-16:0, 2-16:1) [vacuolar membrane] <-> 1-phosphatidyl-1D-myo-inositol 3,5-bisphosphate (1-16:0, 2-16:1) [cytoplasm]. 1-phosphatidyl-1D-myo-inositol 3,5-bisphosphate (1-16:0, 2-16:1) transport, vacuolar membrane-cytoplasm, no gene assigned.
- 1-phosphatidyl-1D-myo-inositol 3,5-bisphosphate (1-16:1, 2-16:1) [vacuolar membrane] <-> 1-phosphatidyl-1D-myo-inositol 3,5-bisphosphate (1-16:1, 2-16:1) [cytoplasm]. 1-phosphatidyl-1D-myo-inositol 3,5-bisphosphate (1-16:1, 2-16:1) transport, vacuolar membrane-cytoplasm, no gene assigned.
- 1-phosphatidyl-1D-myo-inositol 3,5-bisphosphate (1-18:0, 2-16:1) [vacuolar membrane] <-> 1-phosphatidyl-1D-myo-inositol 3,5-bisphosphate (1-18:0, 2-16:1) [cytoplasm]. 1-phosphatidyl-1D-myo-inositol 3,5-bisphosphate (1-18:0, 2-16:1) transport, vacuolar membrane-cytoplasm, no gene assigned.
- 1-phosphatidyl-1D-myo-inositol 3,5-bisphosphate (1-18:1, 2-16:1) [vacuolar membrane] <-> 1-phosphatidyl-1D-myo-inositol 3,5-bisphosphate (1-18:1, 2-16:1) [cytoplasm]. 1-phosphatidyl-1D-myo-inositol 3,5-bisphosphate (1-18:1, 2-16:1) transport, vacuolar membrane-cytoplasm, no gene assigned.
- 1-phosphatidyl-1D-myo-inositol 3,5-bisphosphate (1-16:0, 2-18:1) [vacuolar membrane] <-> 1-phosphatidyl-1D-myo-inositol 3,5-bisphosphate (1-16:0, 2-18:1) [cytoplasm]. 1-phosphatidyl-1D-myo-inositol 3,5-bisphosphate (1-16:0, 2-18:1) transport, vacuolar membrane-cytoplasm, no gene assigned.
- 1-phosphatidyl-1D-myo-inositol 3,5-bisphosphate (1-16:1, 2-18:1) [vacuolar membrane] <-> 1-phosphatidyl-1D-myo-inositol 3,5-bisphosphate (1-16:1, 2-18:1) [cytoplasm]. 1-phosphatidyl-1D-myo-inositol 3,5-bisphosphate (1-16:1, 2-18:1) transport, vacuolar membrane-cytoplasm, no gene assigned.
- 1-phosphatidyl-1D-myo-inositol 3,5-bisphosphate (1-18:0, 2-18:1) [vacuolar membrane] <-> 1-phosphatidyl-1D-myo-inositol 3,5-bisphosphate (1-18:0, 2-18:1) [cytoplasm]. 1-phosphatidyl-1D-myo-inositol 3,5-bisphosphate (1-18:0, 2-18:1) transport, vacuolar membrane-cytoplasm, no gene assigned.
- 1-phosphatidyl-1D-myo-inositol 3,5-bisphosphate (1-18:1, 2-18:1) [vacuolar membrane] <-> 1-phosphatidyl-1D-myo-inositol 3,5-bisphosphate (1-18:1, 2-18:1) [cytoplasm]. 1-phosphatidyl-1D-myo-inositol 3,5-bisphosphate (1-18:1, 2-18:1) transport, vacuolar membrane-cytoplasm, no gene assigned.